Pathway: Flagellar assembly - Leclercia sp. LSNIH1
KEGG pathway lei02040
Organism: Leclercia sp. LSNIH1 (Prokaryotes > Bacteria > Enterobacteria > Leclercia)
Genes are placed on KEGG's reference pathway by orthology. The organism may not use every step.
Class: Cellular Processes > Cell motility

Genes:
  C2U54_19425: flagellar hook-basal body complex protein FliE [K02408]
  C2U54_19430: flagellar M-ring protein FliF [K02409]
  C2U54_19435: flagellar motor switch protein FliG [K02410]
  C2U54_19440: flagellar assembly protein FliH [K02411]
  fliI (C2U54_19445): flagellum-specific ATP synthase FliI [K02412; EC 7.4.2.8]
  fliJ (C2U54_19450): flagellar biosynthesis chaperone FliJ [K02413]
  C2U54_19455: flagellar hook length control protein FliK [K02414]
  C2U54_19460: flagellar basal body-associated protein FliL [K02415]
  C2U54_19465: flagellar motor switch protein FliM [K02416]
  C2U54_19470: flagellar motor switch protein FliN [K02417]
  C2U54_19475: flagellar biosynthesis protein FliO [K02418]
  fliP (C2U54_19480): flagellar biosynthetic protein FliP [K02419]
  fliQ (C2U54_19485): flagellar biosynthetic protein FliQ [K02420]
  fliR (C2U54_19490): flagellar biosynthetic protein FliR [K02421]
  flhe (C2U54_19060): flagellar protein FlhE [K03516]
  flhA (C2U54_19065): flagellar biosynthesis protein FlhA [K02400]
  flhB (C2U54_19070): flagellar biosynthesis protein FlhB [K02401]
  flgA (C2U54_13460): flagellar basal body P-ring formation protein FlgA [K02386]
  C2U54_13465: flagellar basal body rod protein FlgB [K02387]
  flgC (C2U54_13470): flagellar basal body rod protein FlgC [K02388]
  C2U54_13475: flagellar hook assembly protein FlgD [K02389]
  flgE (C2U54_13480): flagellar hook protein FlgE [K02390]
  flgF (C2U54_13485): flagellar biosynthesis protein FlgF [K02391]
  flgG (C2U54_13490): flagellar basal-body rod protein FlgG [K02392]
  C2U54_13495: flagellar basal body L-ring protein FlgH [K02393]
  flgI (C2U54_13500): flagellar biosynthesis protein FlgA [K02394]
  flgJ (C2U54_13505): flagellar assembly peptidoglycan hydrolase FlgJ [K02395]
  C2U54_13510: flagellar hook-associated protein FlgK [K02396]
  flgL (C2U54_13515): flagellar hook-filament junction protein FlgL [K02397]
  C2U54_16945: flagellin [K02406]
  C2U54_19370: flagellin FliC [K02406]
  C2U54_21210: flagellin [K02406]
  C2U54_19375: flagellar filament capping protein FliD [K02407]
  fliS (C2U54_19380): flagellar protein FliS [K02422]
  C2U54_19385: flagella biosynthesis regulatory protein FliT [K02423]
  motA (C2U54_19145): flagellar motor stator protein MotA [K02556]
  C2U54_19140: motility protein MotB [K02557]
  C2U54_13455: anti-sigma-28 factor FlgM [K02398]
  C2U54_13450: flagella biosynthesis chaperone FlgN [K02399]
  C2U54_19355: cystine ABC transporter substrate-binding protein [K02424]
  C2U54_19360: flagellar regulatory protein FliZ [K02425]
  C2U54_01050: RNA polymerase sigma factor RpoD [K03086]
  C2U54_19155: flagellar transcriptional regulator FlhD [K02403]
  C2U54_19150: flagellar transcriptional regulator FlhC [K02402]
  C2U54_02075: RNA polymerase factor sigma-54 [K03092]
  fliA (C2U54_19365): RNA polymerase sigma factor FliA [K02405]
